De Novo Triacylglycerol Biosynthesis TG(20:0/14:0/20:4(5Z,8Z,11Z,14Z)) (PW170522)

Organism: Rattus norvegicus
Category: Metabolic
Propagated by homology from PW019751

Summary
A triglyceride (TG, triacylglycerol, TAG, or triacylglyceride) is an ester derived from glycerol and three fatty acids. Triglycerides are the main constituents of body fat in humans and other animals, as well as vegetable fat. They are also present in the blood to enable the bidirectional transference of adipose fat and blood glucose from the liver, and are a major component of human skin oils. (Wikipedia) De novo biosynthesis of triglycerides is also known as the phosphatidic acid pathway, and it is mainly associated with the liver and adipose tissue. All membrane-localized enzymes are coloured dark green in the image. First, dihydroxyacetone phosphate (or glycerone phosphate) from glycolysis is used by the cytosolic enzyme glycerol-3-phosphate dehydrogenase [NAD(+)] to synthesize sn-glycerol 3-phosphate. Second, the mitochondrial outer membrane enzyme glycerol-3-phosphate acyltransferase esterifies an acyl-group to the sn-1 position of sn-glycerol 3-phosphate to form 1-acyl-sn-glycerol 3-phosphate (lysophosphatidic acid or LPA). The next three steps are localized to the endoplasmic reticulum membrane. The enzyme 1-acyl-sn-glycerol-3-phosphate acyltransferase converts LPA into phosphatidic acid (1,2-diacyl-sn-glycerol 3-phosphate) by esterifying an acyl-group to the sn-2 position of the glycerol backbone. Next, magnesium-dependent phosphatidate phosphatase catalyzes the conversion of phosphatidic acid into diacylglycerol. Last, the enzyme diacylglycerol O-acyltransferase synthesizes triacylglycerol from diacylglycerol and a fatty acyl-CoA.

Proteins
Glycerol-3-phosphate dehydrogenase [NAD(+)], cytoplasmic (Gpd1, Q5I0F4)

Metabolites
Arachidonyl-CoA; Coenzyme A; DG(20:0/14:0/0:0); Dihydroxyacetone phosphate; Eicosanoyl-CoA; Glycerol 3-phosphate; Hydrogen Ion; LysoPA(20:0/0:0); NAD; NADH; PA(20:0/14:0); Phosphate; Tetradecanoyl-CoA ; TG(20:0/14:0/20:4(5Z,8Z,11Z,14Z)); Water

Reactions among these elements
1. Dihydroxyacetone phosphate + NADH => Glycerol 3-phosphate + NAD; catalysed by Glycerol-3-phosphate dehydrogenase [NAD(+)], cytoplasmic
2. Eicosanoyl-CoA + Glycerol 3-phosphate => Coenzyme A + LysoPA(20:0/0:0); catalysed by Glycerol-3-phosphate acyltransferase (Gpat2)
3. LysoPA(20:0/0:0) + Tetradecanoyl-CoA  => Coenzyme A + PA(20:0/14:0); catalysed by 1-Acyl-sn-glycerol-3-phosphate acyltransferase
4. PA(20:0/14:0) + Water => DG(20:0/14:0/0:0) + Phosphate; catalysed by Phosphatidate phosphatase
5. DG(20:0/14:0/0:0) + Arachidonyl-CoA => TG(20:0/14:0/20:4(5Z,8Z,11Z,14Z)) + Coenzyme A; catalysed by Diacylglycerol O-acyltransferase